One subsystem of SRR9206332.asm1 (Gibbons-Lab/2021_microbiome_course_data), a genome-scale metabolic model of an organism or community that the file does not name: 12 reactions and 10 genes.
The model file names no subsystems; reactions are grouped by the subsystem or pathway that their identifiers have in BiGG, VMH, KEGG or MetaCyc, so a group may be only a fragment of its pathway.

- D-Glucose 6-phosphate + NADP+ <-> 6-phospho-D-glucono-1,5-lactone + H+ + NADPH in the cytosol. Glucose 6-phosphate dehydrogenase (EC 1.1.1.363, 1.1.1.49), no gene assigned. Rhea 15841, 15842; KEGG R00835; MetaNetX MNXR99907.
- 6-phospho-D-glucono-1,5-lactone + H2O -> 6-Phospho-D-gluconate + H+ in the cytosol. 6-phosphogluconolactonase (EC 3.1.1.31), encoded by k141_36_5. Rhea 12556, 12557; KEGG R02035; MetaNetX MNXR102539.
- 6-Phospho-D-gluconate -> 2-Dehydro-3-deoxy-D-gluconate 6-phosphate + H2O in the cytosol. 6-phosphogluconate dehydratase (EC 4.2.1.12), encoded by k141_68_31. Rhea 17277, 17278; KEGG R02036; MetaNetX MNXR97898.
- 2-Dehydro-3-deoxy-D-gluconate 6-phosphate -> Glyceraldehyde 3-phosphate + Pyruvate in the cytosol. 2-dehydro-3-deoxy-phosphogluconate aldolase (EC 4.1.2.14, 4.1.2.55), no gene assigned. Rhea 17089, 17090; KEGG R05605; MetaNetX MNXR97897.
- Glyceraldehyde 3-phosphate + Sedoheptulose 7-phosphate <-> D-Erythrose 4-phosphate + D-Fructose 6-phosphate in the cytosol. Transaldolase (EC 2.2.1.2), encoded by k141_48_1. Rhea 17053, 17054; KEGG R01827; MetaNetX MNXR104715.
- Sedoheptulose 1,7-bisphosphate <-> Dihydroxyacetone phosphate + D-Erythrose 4-phosphate in the cytosol. Sedoheptulose 1,7-bisphosphate D-glyceraldehyde-3-phosphate-lyase (EC 4.1.2.13), encoded by k141_14_147. Rhea 30167, 30168; KEGG R01829; MetaNetX MNXR99461.
- D-Erythrose 4-phosphate + D-Xylulose 5-phosphate <-> D-Fructose 6-phosphate + Glyceraldehyde 3-phosphate in the cytosol. Transketolase (EC 2.2.1.1), encoded by k141_44_40. Rhea 27626, 27627; KEGG R01830; MetaNetX MNXR104869.
- Alpha-D-Ribose 5-phosphate + D-Xylulose 5-phosphate <-> Glyceraldehyde 3-phosphate + Sedoheptulose 7-phosphate in the cytosol. Transketolase (EC 2.2.1.1), encoded by k141_44_40. MetaNetX MNXR104868.
- ATP + Sedoheptulose 7-phosphate -> ADP + H+ + Sedoheptulose 1,7-bisphosphate in the cytosol. Phosphofructokinase (s7p) (EC 2.7.1.11), encoded by k141_3_118 or k141_41_144. Rhea 31443, 31444; KEGG R01843; MetaNetX MNXR102510.
- D-Glucose 6-phosphate <-> Beta D glucose 6 phosphate in the cytosol. Glucose 6 phosphate isomerase (EC 5.1.3.15, 5.3.1.9), encoded by k141_3_221. MetaNetX MNXR99909.
- Alpha-D-Ribose 5-phosphate <-> D-Ribulose 5-phosphate in the cytosol. Ribose-5-phosphate isomerase (EC 5.3.1.6), encoded by k141_54_83. MetaNetX MNXR104084.
- D-Ribulose 5-phosphate <-> D-Xylulose 5-phosphate in the cytosol. Ribulose 5-phosphate 3-epimerase (EC 5.1.3.1), encoded by k141_54_112. Rhea 13677, 13678; KEGG R01529; MetaNetX MNXR104083.

Genes: k141_68_31, k141_14_147, k141_3_221, k141_3_118, k141_41_144, k141_36_5, k141_54_112, k141_54_83, k141_48_1, k141_44_40

Subsystem: Pentose phosphate pathway